AGORA2 Enterococcus faecium EnGen0316: Fatty acid oxidation
Organism: Enterococcus faecium EnGen0316
3 reactions and 5 genes.

1. O-Acylcarnitine acylhydrolase
   Water + O-Acylcarnitine <=> R total + L-Carnitine + proton  (cytosol)
   Genes: UKG_RS12400

2. Acetyl Coenzyme A Acp Transacylase, EC 2.3.1.38
   acyl carrier protein + Acetyl-CoA <=> Acetyl-ACP + Coenzyme A  (cytosol)
   Genes: UKG_RS08425 and UKG_RS08445

3. Palmitoyl-CoA:retinol O-acyltransferase
   O2 + Palmitoyl-CoA (n-C16:0CoA) + All-trans-Retinol => Retinyl Palmitate + Coenzyme A + Water  (cytosol)
   Genes: UKG_RS07110 or pta [WP_002287068.1]

Genes: UKG_RS12400, UKG_RS08425, UKG_RS08445, UKG_RS07110, pta